Path2Models BMID000000142397: Glutathione metabolism
Organism: Listeria monocytogenes SLCC7179
6 reactions and 7 genes.
The model assigns no subsystems; reactions are grouped by the KEGG pathway of their KEGG reaction, so a group may be only a fragment of its pathway. Arrows are two-way because the pipeline did not curate directions.

- CO(2) + D-ribulose 5-phosphate(2-) + NADPH <-> 6-phosphonatooxy-D-gluconate + NADP(+) in the intracellular. 6-phospho-D-gluconate:NADP+ 2-oxidoreductase (decarboxylating) (EC 1.1.1.-, 1.1.1.44), encoded by LMOSLCC7179_1348.
- H(+) + 6-O-phosphono-D-glucono-1,5-lactone + NADPH <-> NADP(+) + beta-D-glucose 6-phosphate(2-) in the intracellular. D-glucose-6-phosphate:NADP+ 1-oxidoreductase (EC 1.1.1.49), encoded by LMOSLCC7179_1950.
- CO(2) + 2-oxoglutarate + NADPH <-> NADP(+) + isocitrate(3-) in the intracellular. Isocitrate:NADP+ oxidoreductase (decarboxylating) (EC 1.1.1.42), encoded by LMOSLCC7179_1540.
- H(+) + glutathione disulfide(2-) + NADPH <-> NADP(+) + 2 glutathione in the intracellular. glutathione:NADP+ oxidoreductase (EC 1.6.4.2, 1.8.1.7), encoded by LMOSLCC7179_0886 or LMOSLCC7179_1405.
- hydrogen peroxide + 2 glutathione <-> glutathione disulfide(2-) + 2 H2O in the intracellular. glutathione:hydrogen-peroxide oxidoreductase (EC 1.11.1.9), encoded by LMOSLCC7179_0964.
- H(+) + L-gamma-glutamyl-L-cysteinate(1-) + ADP + phosphate <-> ATP + L-cysteine zwitterion + L-glutamate in the intracellular. L-glutamate:L-cysteine gamma-ligase (ADP-forming) (EC 6.3.2.2), encoded by LMOSLCC7179_2743.